One subsystem of SRR9220216.asm1 (Gibbons-Lab/2021_microbiome_course_data), a genome-scale metabolic model of an organism or community that the file does not name: 3 reactions and 2 genes.
The model file names no subsystems; reactions are grouped by the subsystem or pathway that their identifiers have in BiGG, VMH, KEGG or MetaCyc, so a group may be only a fragment of its pathway.

1. L-aspartate oxidase, EC 1.4.1.21
   L-Aspartate + NAD+ => 2 H+ + Iminoaspartate + NADH  (cytosol)
   Genes: k141_277_55
   Rhea 42440, 42441; KEGG R07410; MetaNetX MNXR96089

2. L-aspartate oxidase, EC 1.4.1.21
   L-Aspartate + NADP+ => 2 H+ + Iminoaspartate + NADPH  (cytosol)
   Genes: k141_277_55
   Rhea 42444, 42445; KEGG R07407; MetaNetX MNXR96090

3. NAPRTase (rev), EC 2.4.2.11
   H+ + Nicotinate + 5-Phospho-alpha-D-ribose 1-diphosphate <=> Nicotinate D-ribonucleotide + Diphosphate  (cytosol)
   Genes: k141_16_23
   Rhea 13393, 13394; MetaNetX MNXR101910

Subsystem: Nicotinate and nicotinamide metabolism